Estrogen metabolism in Homo sapiens
Subsystem of blankName (saracardoso/Metabolic_Models), a genome-scale metabolic model of Homo sapiens. It holds 62 reactions and 71 genes.

- 2 H+ + O2 + testosterone → 19-hydroxytestosterone + H2O in the cytosol. MAR02029 (EC 1.14.14.1), encoded by CYP3A43 or CYP2D6 or CYP3A5 or CYP2C18 or CYP2E1 or CYP2J2 or CYP19A1 or CYP1B1 or CYP2C9 or CYP2C8 or CYP1A1 or CYP1A2 or CYP4B1 or CYP2U1 or CYP3A4 or CYP3A7 or CYP2C19 or CYP2S1 or CYP4F11 or CYP4Z1 or CYP4F12 or CYP4X1 or CYP4F8 or CYP2B6 or CYP2F1 or CYP2A13 or CYP2A7 or CYP2A6 or CYP3A7-CYP3A51P.
- 19-hydroxytestosterone + 2 H+ + O2 → 19-oxo-testosterone + 2 H2O in the cytosol. MAR02030 (EC 1.14.14.1), encoded by CYP3A43 or CYP2D6 or CYP3A5 or CYP2C18 or CYP2E1 or CYP2J2 or CYP19A1 or CYP1B1 or CYP2C9 or CYP2C8 or CYP1A1 or CYP1A2 or CYP4B1 or CYP2U1 or CYP3A4 or CYP3A7 or CYP2C19 or CYP2S1 or CYP4F11 or CYP4Z1 or CYP4F12 or CYP4X1 or CYP4F8 or CYP2B6 or CYP2F1 or CYP2A13 or CYP2A7 or CYP2A6 or CYP3A7-CYP3A51P.
- 19-oxo-testosterone + NADPH + O2 → estradiol-17beta + formate + H2O + NADP+ in the cytosol. MAR02031 (EC 1.14.14.1), encoded by CYP3A43 or CYP2D6 or CYP3A5 or CYP2C18 or CYP2E1 or CYP2J2 or CYP19A1 or CYP1B1 or CYP2C9 or CYP2C8 or CYP1A1 or CYP1A2 or CYP4B1 or CYP2U1 or CYP3A4 or CYP3A7 or CYP2C19 or CYP2S1 or CYP4F11 or CYP4Z1 or CYP4F12 or CYP4X1 or CYP4F8 or CYP2B6 or CYP2F1 or CYP2A13 or CYP2A7 or CYP2A6 or CYP3A7-CYP3A51P.
- estradiol-17beta + H+ + NADPH + O2 → 2-hydroxyestradiol-17beta + H2O + NADP+ in the cytosol. MAR02042 (EC 1.14.14.1), encoded by CYP3A43 or CYP2D6 or CYP3A5 or CYP2C18 or CYP2E1 or CYP2J2 or CYP19A1 or CYP1B1 or CYP2C9 or CYP2C8 or CYP1A1 or CYP1A2 or CYP4B1 or CYP2U1 or CYP3A4 or CYP3A7 or CYP2C19 or CYP2S1 or CYP4F11 or CYP4Z1 or CYP4F12 or CYP4X1 or CYP4F8 or CYP2B6 or CYP2F1 or CYP2A13 or CYP2A7 or CYP2A6. PMID 9380738.
- 2-hydroxy-3-methoxy-17beta-estradiol + H+ + SAH ⇌ 2-hydroxyestradiol-17beta + SAM in the cytosol. MAR02044 (EC 2.1.1.6), encoded by COMT or LRRC51 or TOMT. PMID 9380738, 11559542, 9380738, 11559542, 11559542, 9380738, 9380738, 11559542.
- 2-hydroxyestradiol-17beta + SAM ⇌ 2-methoxyestradiol-17beta + H+ + SAH in the cytosol. MAR02045 (EC 2.1.1.6), encoded by COMT or LRRC51 or TOMT. PMID 11559542.
- 17beta-estradiol-2,3-semiquinone + 2 H2O ⇌ 2-hydroxyestradiol-17beta + H+ + H2O2 in the cytosol. MAR02099 (EC 1.11.1.7, 1.11.1.8, 1.11.2.2), encoded by MPO or TPO or PRDX6 or EPX or LPO.
- estradiol-17beta + H+ + NADPH + O2 → 4-hydroxy-17beta-estradiol + H2O + NADP+ in the cytosol. MAR02046 (EC 1.14.13.67), encoded by CYP3A4. PMID 1449532, 9380738, 9380738, 1449532, 1449532, 9380738, 9380738, 1449532.
- 4-hydroxy-17beta-estradiol + SAM ⇌ 4-methoxy-17beta-estradiol + H+ + SAH in the cytosol. MAR02048 (EC 2.1.1.6), encoded by COMT or LRRC51 or TOMT. PMID 9380738, 11559542, 11559542, 11559542, 11559542, 9380738, 9380738, 9380738.
- 17beta-estradiol-3,4-semiquinone + 2 H2O ⇌ 4-hydroxy-17beta-estradiol + H2O2 in the cytosol. MAR02088 (EC 1.11.1.7, 1.11.1.8, 1.11.2.2), encoded by MPO or TPO or PRDX6 or EPX or LPO.
- 4-androstene-3,17-dione + 2 H+ + O2 → 19-hydroxyandrostenedione + H2O in the cytosol. MAR02032 (EC 1.14.14.1), encoded by CYP3A43 or CYP2D6 or CYP3A5 or CYP2C18 or CYP2E1 or CYP2J2 or CYP19A1 or CYP1B1 or CYP2C9 or CYP2C8 or CYP1A1 or CYP1A2 or CYP4B1 or CYP2U1 or CYP3A4 or CYP3A7 or CYP2C19 or CYP2S1 or CYP4F11 or CYP4Z1 or CYP4F12 or CYP4X1 or CYP4F8 or CYP2B6 or CYP2F1 or CYP2A13 or CYP2A7 or CYP2A6 or CYP3A7-CYP3A51P.
- 19-hydroxyandrostenedione + 2 H+ + O2 → 19-oxoandrostenedione + 2 H2O in the cytosol. MAR02033 (EC 1.14.14.1), encoded by CYP3A43 or CYP2D6 or CYP3A5 or CYP2C18 or CYP2E1 or CYP2J2 or CYP19A1 or CYP1B1 or CYP2C9 or CYP2C8 or CYP1A1 or CYP1A2 or CYP4B1 or CYP2U1 or CYP3A4 or CYP3A7 or CYP2C19 or CYP2S1 or CYP4F11 or CYP4Z1 or CYP4F12 or CYP4X1 or CYP4F8 or CYP2B6 or CYP2F1 or CYP2A13 or CYP2A7 or CYP2A6 or CYP3A7-CYP3A51P.
- 19-oxoandrostenedione + NADPH + O2 → estrone + formate + H2O + NADP+ in the cytosol. MAR02034 (EC 1.14.14.1), encoded by CYP3A43 or CYP2D6 or CYP3A5 or CYP2C18 or CYP2E1 or CYP2J2 or CYP19A1 or CYP1B1 or CYP2C9 or CYP2C8 or CYP1A1 or CYP1A2 or CYP4B1 or CYP2U1 or CYP3A4 or CYP3A7 or CYP2C19 or CYP2S1 or CYP4F11 or CYP4Z1 or CYP4F12 or CYP4X1 or CYP4F8 or CYP2B6 or CYP2F1 or CYP2A13 or CYP2A7 or CYP2A6 or CYP3A7-CYP3A51P.
- estrone + H+ + NADPH → estradiol-17beta + NADP+ in the cytosol. MAR02036 (EC 1.1.1.62), encoded by HSD17B6 or HSD17B2 or HSD17B1 or HSD17B7 or HSD17B12 or HSD17B11 or HSD17B8. PMID 19027824. Closed in the default model.
- estrone + PAPS → estrone 3-sulfate + H+ + PAP in the cytosol. MAR02037 (EC 2.8.2.4), encoded by SULT1E1 or SULT1A1 or SULT1A3.
- estrone 3-sulfate + H2O → estrone + H+ + sulfate in the cytosol. MAR02038 (EC 3.1.6.1, 3.1.6.2), encoded by ARSD or STS or ARSL. Closed in the default model.
- estrone + H+ + NADPH + O2 → 4-hydroxyestrone + H2O + NADP+ in the cytosol. MAR02049 (EC 1.14.13.67), encoded by CYP3A4. PMID 9380738, 1449532, 9380738, 9380738, 9380738, 1449532, 1449532, 1449532.
- 4-hydroxyestrone + SAM ⇌ 4-methoxyestrone + H+ + SAH in the cytosol. MAR02052 (EC 2.1.1.6), encoded by COMT or LRRC51 or TOMT. PMID 9380738, 11559542, 11559542, 11559542, 9380738, 11559542, 9380738, 9380738.
- 4-hydroxyestrone + H+ + H2O2 ⇌ estrone-3,4-semiquinone + 2 H2O in the cytosol. MAR02076 (EC 1.11.1.7, 1.11.1.8, 1.11.2.2), encoded by MPO or TPO or PRDX6 or EPX or LPO.
- estrone-3,4-semiquinone + O2 → estrone-3,4-quinone + H+ + O2- in the cytosol. MAR02079, no gene assigned. PMID 9380738, 9380738, 9380738.
- 4-hydroxyestrone-2-S-glutathione ⇌ estrone-3,4-quinone + GSH in the cytosol. MAR02083 (EC 2.5.1.18), encoded by MGST1 or GSTO2 or GSTP1 or MGST2 or GSTT2 or GSTZ1 or GSTT2B or GSTM1 or GSTM5 or GSTM3 or MGST3 or GSTO1 or HPGDS or GSTM4 or GSTA4 or GSTA3 or GSTA5 or GSTK1 or GSTM2 or GSTA1 or GSTA2. PMID 9380738, 12119004, 12119004, 12119004, 9380738, 12119004, 9380738, 9380738.
- 2-hydroxyestrone-1-S-glutathione ⇌ estrone-2,3-quinone + GSH in the cytosol. MAR02068 (EC 2.5.1.18), encoded by MGST1 or GSTO2 or GSTP1 or MGST2 or GSTT2 or GSTZ1 or GSTT2B or GSTM1 or GSTM5 or GSTM3 or MGST3 or GSTO1 or HPGDS or GSTM4 or GSTA4 or GSTA3 or GSTA5 or GSTK1 or GSTM2 or GSTA1 or GSTA2. PMID 9380738, 12119004, 12119004, 12119004, 12119004, 9380738, 9380738, 9380738.
- 2-hydroxyestrone-4-S-glutathione ⇌ estrone-2,3-quinone + GSH in the cytosol. MAR02072 (EC 2.5.1.18), encoded by MGST1 or GSTO2 or GSTP1 or MGST2 or GSTT2 or GSTZ1 or GSTT2B or GSTM1 or GSTM5 or GSTM3 or MGST3 or GSTO1 or HPGDS or GSTM4 or GSTA4 or GSTA3 or GSTA5 or GSTK1 or GSTM2 or GSTA1 or GSTA2. PMID 9380738.
- 17beta-estradiol-3,4-quinone + GSH ⇌ 4-hydroxy-17beta-estradiol-2-S-glutathione in the cytosol. MAR02095 (EC 2.5.1.18), encoded by MGST1 or GSTO2 or GSTP1 or MGST2 or GSTT2 or GSTZ1 or GSTT2B or GSTM1 or GSTM5 or GSTM3 or MGST3 or GSTO1 or HPGDS or GSTM4 or GSTA4 or GSTA3 or GSTA5 or GSTK1 or GSTM2 or GSTA1 or GSTA2. PMID 12119004, 9380738, 9380738, 12119004, 9380738, 12119004, 9380738, 12119004.
- 17beta-estradiol-2,3-quinone + GSH ⇌ 2-hydroxy-17beta-estradiol-4-S-glutathione in the cytosol. MAR02106 (EC 2.5.1.18), encoded by MGST1 or GSTO2 or GSTP1 or MGST2 or GSTT2 or GSTZ1 or GSTT2B or GSTM1 or GSTM5 or GSTM3 or MGST3 or GSTO1 or HPGDS or GSTM4 or GSTA4 or GSTA3 or GSTA5 or GSTK1 or GSTM2 or GSTA1 or GSTA2. PMID 9705753.
- 17beta-estradiol-2,3-quinone + GSH ⇌ 2-hydroxy-17beta-estradiol-1-S-glutathione in the cytosol. MAR02110 (EC 2.5.1.18), encoded by MGST1 or GSTO2 or GSTP1 or MGST2 or GSTT2 or GSTZ1 or GSTT2B or GSTM1 or GSTM5 or GSTM3 or MGST3 or GSTO1 or HPGDS or GSTM4 or GSTA4 or GSTA3 or GSTA5 or GSTK1 or GSTM2 or GSTA1 or GSTA2. PMID 9380738.
- estrone + H+ + NADPH + O2 → 16alpha-hydroxyestrone + H2O + NADP+ in the cytosol. MAR02053 (EC 1.14.14.1), encoded by CYP3A43 or CYP2D6 or CYP3A5 or CYP2C18 or CYP2E1 or CYP2J2 or CYP19A1 or CYP1B1 or CYP2C9 or CYP2C8 or CYP1A1 or CYP1A2 or CYP4B1 or CYP2U1 or CYP3A4 or CYP3A7 or CYP2C19 or CYP2S1 or CYP4F11 or CYP4Z1 or CYP4F12 or CYP4X1 or CYP4F8 or CYP2B6 or CYP2F1 or CYP2A13 or CYP2A7 or CYP2A6. PMID 12038704, 10337002. Closed in the default model.
- estrone + H+ + NADPH + O2 → 2-hydroxyestrone + H2O + NADP+ in the cytosol. MAR02055 (EC 1.14.13.67), encoded by CYP3A4. PMID 9380738, 1449532, 9380738, 1449532, 9380738, 1449532, 9380738, 1449532.
- 2-hydroxyestrone + SAM ⇌ 2-methoxyestrone + H+ + SAH in the cytosol. MAR02058 (EC 2.1.1.6), encoded by COMT or LRRC51 or TOMT. PMID 11559542, 9380738, 11559542, 9380738, 9380738, 11559542, 11559542, 9380738.
- 2-hydroxy-3-methoxyestrone + H+ + SAH ⇌ 2-hydroxyestrone + SAM in the cytosol. MAR02060 (EC 2.1.1.6), encoded by COMT or LRRC51 or TOMT. PMID 9380738, 9380738, 11559542, 11559542, 9380738, 9380738, 11559542, 11559542.
- 2-hydroxyestrone + H+ + H2O2 ⇌ estrone-2,3-semiquinone + 2 H2O in the cytosol. MAR02061 (EC 1.11.1.7, 1.11.1.8, 1.11.2.2), encoded by MPO or TPO or PRDX6 or EPX or LPO.
- estrone-2,3-semiquinone + O2 → estrone-2,3-quinone + H+ + O2- in the cytosol. MAR02064, no gene assigned. PMID 9380738, 9380738, 9380738.
- estradiol-17beta + H+ + NADPH + O2 → 2-hydroxyestradiol-17beta + H2O + NADP+ in the endoplasmic reticulum. MAR02043 (EC 1.14.14.1), encoded by CYP3A43 or CYP2D6 or CYP3A5 or CYP2C18 or CYP2E1 or CYP2J2 or CYP19A1 or CYP1B1 or CYP2C9 or CYP2C8 or CYP1A1 or CYP1A2 or CYP4B1 or CYP2U1 or CYP3A4 or CYP3A7 or CYP2C19 or CYP2S1 or CYP4F11 or CYP4Z1 or CYP4F12 or CYP4X1 or CYP4F8 or CYP2B6 or CYP2F1 or CYP2A13 or CYP2A7 or CYP2A6. PMID 9380738.
- estradiol-17beta + H+ + NADPH + O2 → 4-hydroxy-17beta-estradiol + H2O + NADP+ in the endoplasmic reticulum. MAR02047 (EC 1.14.13.67), encoded by CYP3A4. PMID 1449532, 9380738, 9380738, 1449532, 1449532, 9380738, 9380738, 1449532. Closed in the default model.
- estrone + H+ + NADPH + O2 → 4-hydroxyestrone + H2O + NADP+ in the endoplasmic reticulum. MAR02051 (EC 1.14.13.67), encoded by CYP3A4. PMID 9380738, 1449532, 9380738, 9380738, 9380738, 1449532, 1449532, 1449532.
- 4-hydroxyestrone + H+ + H2O2 ⇌ estrone-3,4-semiquinone + 2 H2O in the endoplasmic reticulum. MAR02078 (EC 1.11.1.7, 1.11.1.8, 1.11.2.2), encoded by MPO or TPO or PRDX6 or EPX or LPO.
- estrone + H+ + NADPH + O2 → 16alpha-hydroxyestrone + H2O + NADP+ in the endoplasmic reticulum. MAR02054 (EC 1.14.14.1), encoded by CYP3A43 or CYP2D6 or CYP3A5 or CYP2C18 or CYP2E1 or CYP2J2 or CYP19A1 or CYP1B1 or CYP2C9 or CYP2C8 or CYP1A1 or CYP1A2 or CYP4B1 or CYP2U1 or CYP3A4 or CYP3A7 or CYP2C19 or CYP2S1 or CYP4F11 or CYP4Z1 or CYP4F12 or CYP4X1 or CYP4F8 or CYP2B6 or CYP2F1 or CYP2A13 or CYP2A7 or CYP2A6. PMID 12038704, 10337002.
- estrone + H+ + NADPH + O2 → 2-hydroxyestrone + H2O + NADP+ in the endoplasmic reticulum. MAR02057 (EC 1.14.13.67), encoded by CYP3A4. PMID 9380738, 1449532, 9380738, 1449532, 9380738, 1449532, 9380738, 1449532.
- 2-hydroxyestrone + SAM ⇌ 2-methoxyestrone + H+ + SAH in the endoplasmic reticulum. MAR02059 (EC 2.1.1.6), encoded by COMT or LRRC51 or TOMT. PMID 11559542, 9380738, 11559542, 9380738, 9380738, 11559542, 11559542, 9380738.
- 2-hydroxyestrone + H+ + H2O2 ⇌ estrone-2,3-semiquinone + 2 H2O in the endoplasmic reticulum. MAR02063 (EC 1.11.1.7, 1.11.1.8, 1.11.2.2), encoded by MPO or TPO or PRDX6 or EPX or LPO.
- 2-hydroxyestrone-1-S-glutathione ⇌ estrone-2,3-quinone + GSH in the mitochondria. MAR02069 (EC 2.5.1.18), encoded by MGST1 or GSTO2 or GSTP1 or MGST2 or GSTT2 or GSTZ1 or GSTT2B or GSTM1 or GSTM5 or GSTM3 or MGST3 or GSTO1 or HPGDS or GSTM4 or GSTA4 or GSTA3 or GSTA5 or GSTK1 or GSTM2 or GSTA1 or GSTA2. PMID 9380738, 12119004, 12119004, 12119004, 12119004, 9380738, 9380738, 9380738.
- 2-hydroxyestrone-4-S-glutathione ⇌ estrone-2,3-quinone + GSH in the mitochondria. MAR02073 (EC 2.5.1.18), encoded by MGST1 or GSTO2 or GSTP1 or MGST2 or GSTT2 or GSTZ1 or GSTT2B or GSTM1 or GSTM5 or GSTM3 or MGST3 or GSTO1 or HPGDS or GSTM4 or GSTA4 or GSTA3 or GSTA5 or GSTK1 or GSTM2 or GSTA1 or GSTA2. PMID 9380738.
- 4-hydroxyestrone-2-S-glutathione ⇌ estrone-3,4-quinone + GSH in the mitochondria. MAR02084 (EC 2.5.1.18), encoded by MGST1 or GSTO2 or GSTP1 or MGST2 or GSTT2 or GSTZ1 or GSTT2B or GSTM1 or GSTM5 or GSTM3 or MGST3 or GSTO1 or HPGDS or GSTM4 or GSTA4 or GSTA3 or GSTA5 or GSTK1 or GSTM2 or GSTA1 or GSTA2. PMID 9380738, 12119004, 12119004, 12119004, 9380738, 12119004, 9380738, 9380738.
- 17beta-estradiol-3,4-quinone + GSH ⇌ 4-hydroxy-17beta-estradiol-2-S-glutathione in the mitochondria. MAR02096 (EC 2.5.1.18), encoded by MGST1 or GSTO2 or GSTP1 or MGST2 or GSTT2 or GSTZ1 or GSTT2B or GSTM1 or GSTM5 or GSTM3 or MGST3 or GSTO1 or HPGDS or GSTM4 or GSTA4 or GSTA3 or GSTA5 or GSTK1 or GSTM2 or GSTA1 or GSTA2. PMID 12119004, 9380738, 9380738, 12119004, 9380738, 12119004, 9380738, 12119004.
- 17beta-estradiol-2,3-quinone + GSH ⇌ 2-hydroxy-17beta-estradiol-4-S-glutathione in the mitochondria. MAR02107 (EC 2.5.1.18), encoded by MGST1 or GSTO2 or GSTP1 or MGST2 or GSTT2 or GSTZ1 or GSTT2B or GSTM1 or GSTM5 or GSTM3 or MGST3 or GSTO1 or HPGDS or GSTM4 or GSTA4 or GSTA3 or GSTA5 or GSTK1 or GSTM2 or GSTA1 or GSTA2. PMID 9705753.
- 17beta-estradiol-2,3-quinone + GSH ⇌ 2-hydroxy-17beta-estradiol-1-S-glutathione in the mitochondria. MAR02111 (EC 2.5.1.18), encoded by MGST1 or GSTO2 or GSTP1 or MGST2 or GSTT2 or GSTZ1 or GSTT2B or GSTM1 or GSTM5 or GSTM3 or MGST3 or GSTO1 or HPGDS or GSTM4 or GSTA4 or GSTA3 or GSTA5 or GSTK1 or GSTM2 or GSTA1 or GSTA2. PMID 9380738.
- 2-hydroxyestrone-1-S-glutathione ⇌ estrone-2,3-quinone + GSH in the endoplasmic reticulum. MAR02070 (EC 2.5.1.18), encoded by MGST1 or GSTO2 or GSTP1 or MGST2 or GSTT2 or GSTZ1 or GSTT2B or GSTM1 or GSTM5 or GSTM3 or MGST3 or GSTO1 or HPGDS or GSTM4 or GSTA4 or GSTA3 or GSTA5 or GSTK1 or GSTM2 or GSTA1 or GSTA2. PMID 9380738, 12119004, 12119004, 12119004, 12119004, 9380738, 9380738, 9380738.
- 2-hydroxyestrone-4-S-glutathione ⇌ estrone-2,3-quinone + GSH in the endoplasmic reticulum. MAR02074 (EC 2.5.1.18), encoded by MGST1 or GSTO2 or GSTP1 or MGST2 or GSTT2 or GSTZ1 or GSTT2B or GSTM1 or GSTM5 or GSTM3 or MGST3 or GSTO1 or HPGDS or GSTM4 or GSTA4 or GSTA3 or GSTA5 or GSTK1 or GSTM2 or GSTA1 or GSTA2. PMID 9380738.
- 4-hydroxyestrone-2-S-glutathione ⇌ estrone-3,4-quinone + GSH in the endoplasmic reticulum. MAR02085 (EC 2.5.1.18), encoded by MGST1 or GSTO2 or GSTP1 or MGST2 or GSTT2 or GSTZ1 or GSTT2B or GSTM1 or GSTM5 or GSTM3 or MGST3 or GSTO1 or HPGDS or GSTM4 or GSTA4 or GSTA3 or GSTA5 or GSTK1 or GSTM2 or GSTA1 or GSTA2. PMID 9380738, 12119004, 12119004, 12119004, 9380738, 12119004, 9380738, 9380738.
- 17beta-estradiol-3,4-quinone + GSH ⇌ 4-hydroxy-17beta-estradiol-2-S-glutathione in the endoplasmic reticulum. MAR02097 (EC 2.5.1.18), encoded by MGST1 or GSTO2 or GSTP1 or MGST2 or GSTT2 or GSTZ1 or GSTT2B or GSTM1 or GSTM5 or GSTM3 or MGST3 or GSTO1 or HPGDS or GSTM4 or GSTA4 or GSTA3 or GSTA5 or GSTK1 or GSTM2 or GSTA1 or GSTA2. PMID 12119004, 9380738, 9380738, 12119004, 9380738, 12119004, 9380738, 12119004.
- 17beta-estradiol-2,3-quinone + GSH ⇌ 2-hydroxy-17beta-estradiol-4-S-glutathione in the endoplasmic reticulum. MAR02108 (EC 2.5.1.18), encoded by MGST1 or GSTO2 or GSTP1 or MGST2 or GSTT2 or GSTZ1 or GSTT2B or GSTM1 or GSTM5 or GSTM3 or MGST3 or GSTO1 or HPGDS or GSTM4 or GSTA4 or GSTA3 or GSTA5 or GSTK1 or GSTM2 or GSTA1 or GSTA2. PMID 9705753.
- 17beta-estradiol-2,3-quinone + GSH ⇌ 2-hydroxy-17beta-estradiol-1-S-glutathione in the endoplasmic reticulum. MAR02112 (EC 2.5.1.18), encoded by MGST1 or GSTO2 or GSTP1 or MGST2 or GSTT2 or GSTZ1 or GSTT2B or GSTM1 or GSTM5 or GSTM3 or MGST3 or GSTO1 or HPGDS or GSTM4 or GSTA4 or GSTA3 or GSTA5 or GSTK1 or GSTM2 or GSTA1 or GSTA2. PMID 9380738.
- 2-hydroxyestrone-1-S-glutathione ⇌ estrone-2,3-quinone + GSH in the peroxisome. MAR02071 (EC 2.5.1.18), encoded by MGST1 or GSTO2 or GSTP1 or MGST2 or GSTT2 or GSTZ1 or GSTT2B or GSTM1 or GSTM5 or GSTM3 or MGST3 or GSTO1 or HPGDS or GSTM4 or GSTA4 or GSTA3 or GSTA5 or GSTK1 or GSTM2 or GSTA1 or GSTA2. PMID 9380738, 12119004, 12119004, 12119004, 12119004, 9380738, 9380738, 9380738.
- 2-hydroxyestrone-4-S-glutathione ⇌ estrone-2,3-quinone + GSH in the peroxisome. MAR02075 (EC 2.5.1.18), encoded by MGST1 or GSTO2 or GSTP1 or MGST2 or GSTT2 or GSTZ1 or GSTT2B or GSTM1 or GSTM5 or GSTM3 or MGST3 or GSTO1 or HPGDS or GSTM4 or GSTA4 or GSTA3 or GSTA5 or GSTK1 or GSTM2 or GSTA1 or GSTA2. PMID 9380738.
- 4-hydroxyestrone-2-S-glutathione ⇌ estrone-3,4-quinone + GSH in the peroxisome. MAR02086 (EC 2.5.1.18), encoded by MGST1 or GSTO2 or GSTP1 or MGST2 or GSTT2 or GSTZ1 or GSTT2B or GSTM1 or GSTM5 or GSTM3 or MGST3 or GSTO1 or HPGDS or GSTM4 or GSTA4 or GSTA3 or GSTA5 or GSTK1 or GSTM2 or GSTA1 or GSTA2. PMID 9380738, 12119004, 12119004, 12119004, 9380738, 12119004, 9380738, 9380738.
- 17beta-estradiol-3,4-quinone + GSH ⇌ 4-hydroxy-17beta-estradiol-2-S-glutathione in the peroxisome. MAR02098 (EC 2.5.1.18), encoded by MGST1 or GSTO2 or GSTP1 or MGST2 or GSTT2 or GSTZ1 or GSTT2B or GSTM1 or GSTM5 or GSTM3 or MGST3 or GSTO1 or HPGDS or GSTM4 or GSTA4 or GSTA3 or GSTA5 or GSTK1 or GSTM2 or GSTA1 or GSTA2. PMID 12119004, 9380738, 9380738, 12119004, 9380738, 12119004, 9380738, 12119004.
- 17beta-estradiol-2,3-quinone + GSH ⇌ 2-hydroxy-17beta-estradiol-4-S-glutathione in the peroxisome. MAR02109 (EC 2.5.1.18), encoded by MGST1 or GSTO2 or GSTP1 or MGST2 or GSTT2 or GSTZ1 or GSTT2B or GSTM1 or GSTM5 or GSTM3 or MGST3 or GSTO1 or HPGDS or GSTM4 or GSTA4 or GSTA3 or GSTA5 or GSTK1 or GSTM2 or GSTA1 or GSTA2. PMID 9705753.
- 17beta-estradiol-2,3-quinone + GSH ⇌ 2-hydroxy-17beta-estradiol-1-S-glutathione in the peroxisome. MAR02113 (EC 2.5.1.18), encoded by MGST1 or GSTO2 or GSTP1 or MGST2 or GSTT2 or GSTZ1 or GSTT2B or GSTM1 or GSTM5 or GSTM3 or MGST3 or GSTO1 or HPGDS or GSTM4 or GSTA4 or GSTA3 or GSTA5 or GSTK1 or GSTM2 or GSTA1 or GSTA2. PMID 9380738.
- 17beta-estradiol-3,4-semiquinone + 2 H2O ⇌ 4-hydroxy-17beta-estradiol + H2O2 in the lysosome. MAR02089 (EC 1.11.1.7, 1.11.1.8, 1.11.2.2), encoded by MPO or TPO or PRDX6 or EPX or LPO.
- 17beta-estradiol-3,4-semiquinone + O2 → 17beta-estradiol-3,4-quinone + O2- in the cytosol. MAR02091, no gene assigned. PMID 9380738, 9380738, 9380738.
- 17beta-estradiol-2,3-semiquinone + 2 H2O ⇌ 2-hydroxyestradiol-17beta + H+ + H2O2 in the lysosome. MAR02100 (EC 1.11.1.7, 1.11.1.8, 1.11.2.2), encoded by MPO or TPO or PRDX6 or EPX or LPO.
- 17beta-estradiol-2,3-semiquinone + O2 → 17beta-estradiol-2,3-quinone + H+ + O2- in the cytosol. MAR02102, no gene assigned. PMID 9380738, 9380738, 9380738.

Genes: CYP3A43, CYP2D6, CYP3A5, CYP2C18, CYP2E1, CYP2J2, CYP19A1, CYP1B1, CYP2C9, CYP2C8, CYP1A1, CYP1A2, CYP4B1, CYP2U1, CYP3A4, CYP3A7, CYP2C19, CYP2S1, CYP4F11, CYP4Z1, CYP4F12, CYP4X1, CYP4F8, CYP2B6, CYP2F1, CYP2A13, CYP2A7, CYP2A6, CYP3A7-CYP3A51P, HSD17B6, HSD17B2, HSD17B1, HSD17B7, HSD17B12, HSD17B11, HSD17B8, SULT1E1, SULT1A1, SULT1A3, ARSD, STS, ARSL, COMT, LRRC51, TOMT, MPO, TPO, PRDX6, EPX, LPO, MGST1, GSTO2, GSTP1, MGST2, GSTT2, GSTZ1, GSTT2B, GSTM1, GSTM5, GSTM3, MGST3, GSTO1, HPGDS, GSTM4, GSTA4, GSTA3, GSTA5, GSTK1, GSTM2, GSTA1, GSTA2